One subsystem of AGORA2 Enterobacter nov ERR2221354, a genome-scale metabolic model of Enterobacter nov ERR2221354, version 2.01: 3 reactions and 2 genes.

1. 6, 7-Dihydropteridine Reductase, EC 1.5.1.34
   6,7-dihydrobiopterin + H+ + NADH → NAD+ + 5,6,7,8-tetrahydrobiopterin  (cytosol)
   Genes: ERR2221354.contigs.RAST.CDS.4246

2. GTP Cyclohydrolase I, EC 3.5.4.16
   GTP + H2O → 7,8-dihydroneopterin 3-triphosphate(4-) + Formate + H+  (cytosol)
   Genes: ERR2221354.contigs.RAST.CDS.3722

3. NADPH:6, 7-Dihydropteridine Oxidoreductase Ec:1.5.1.34
   6,7-dihydrobiopterin + H+ + NADPH → NADP+ + 5,6,7,8-tetrahydrobiopterin  (cytosol)
   Genes: ERR2221354.contigs.RAST.CDS.4246

Subsystem: Tetrahydrobiopterin metabolism